Exchange and demand reactions in Kribbella flavida DSM 17836
Subsystem of KBase model GCF_000024345.1, a genome-scale metabolic model of Kribbella flavida DSM 17836. It holds 88 reactions.

Boundary reactions, extracellular space, leaves the system: Gly-Gln; ARSENOBETAINE; Amylotriose; BET; Gly-Cys; Cytosine; Sulfoacetate; hexanesulfonate; Acetoacetate; Gly-Met; Taurine; Maltohexaose; L-Cysteate; gly-asp-L; Butyro-betaine; Butyrate; Gly-Phe; Thyminose; Glycerol-3-phosphate; Isethionate; Thiamin; Hg2+; Maltose; Nitrite; MOPS; Ala-His; Uracil; Cys-Gly; L-Glutamine; Ala-Gln; L-Valine; Cd2+; LACT; L-alanylglycine; Ala-Leu; BIOT; L-Arabinose; Pb; Allantoin; Arsenate; CO2; Gly-Tyr; methanesulfonate; ala-L-asp-L; Gly-Leu; ala-L-glu-L; L-Lysine; Nitrate; Ferrichrome; gly-glu-L; met-L-ala-L; L-Leucine; 4-Hydroxy-benzylalcohol; D-Ribose; Arsenite; gly-pro-L; Glycerol; PPi; L-Proline; ethanesulfonate; L-Isoleucine; HYXN; butanesulfonate; ala-L-Thr-L; crotonobetaine; Fe(III)dicitrate; gly-asn-L; Citrate.

Boundary reactions, extracellular space, both ways: Ca2+; O2; H+; Sulfate; Mn2+; Cl-; fe3; K+; Co2+; Phosphate; Cu2+; Zn2+; Mg; D-Glucose; NH3; Na+; H2O.

Boundary reactions, cytosol, leaves the system: Biomass; glycogen(n-1); S-Adenosyl-4-methylthio-2-oxobutanoate.